Porphyrin and chlorophyll metabolism in Latilactobacillus sakei
Subsystem of Lactobacillus sakei strain J54 (Tjmoutinho/Lactobacillus), a genome-scale metabolic model of Latilactobacillus sakei. It holds 17 reactions and 4 genes.
The model file names no subsystems; reactions are grouped by the subsystem or pathway that their identifiers have in BiGG, VMH, KEGG or MetaCyc, so a group may be only a fragment of its pathway.

- O2 + 2 H+ + CoproporphyrinogenIII <-> 2 H2O + 2 CO2 + ProtoporphyrinogenIX in the cytosol. Coproporphyrinogen:oxygen oxidoreductase(decarboxylating) (EC 1.3.3.3), encoded by 1599__SBML_DOTGSBML_DOT__peg_._1285.
- 2 H2O + 2 ATP + 2 L-Glutamine + Cobyrinate <-> 2 ADP + 2 Phosphate + 2 L-Glutamate + 2 H+ + Cob(II)yrinate diamide in the cytosol. cobyrinate:L-glutamine amido-ligase (ADP-forming) (EC 6.3.5.11), encoded by 1599__SBML_DOTGSBML_DOT__peg_._98.
- ATP + L-Glutamate + tRNA-Glu -> PPi + AMP + H+ + L-Glutamyl-tRNA-Glu in the cytosol. L-Glutamate:tRNA(Glu) ligase (AMP-forming) (EC 6.1.1.17, 6.1.1.24), encoded by 1599__SBML_DOTGSBML_DOT__peg_._306.
- 4 CO2 + CoproporphyrinogenIII -> 4 H+ + UroporphyrinogenIII in the cytosol. Uroporphyrinogen-III carboxy-lyase (EC 4.1.1.37), no gene assigned.
- 2 S-Adenosyl-L-methionine + UroporphyrinogenIII -> 2 S-Adenosyl-homocysteine + H+ + Precorrin 2 in the cytosol. S-Adenosyl-L-methionine:uroporphyrin-III C-methyltransferase (EC 2.1.1.107), no gene assigned.
- NAD + Precorrin 2 -> NADH + 2 H+ + Sirohydrochlorin in the cytosol. S-Adenosyl-L-methionine:uroporphyrin-III C-methyltransferase (EC 1.3.1.76), no gene assigned.
- Sirohydrochlorin + Fe2+ -> 2 H+ + Siroheme in the cytosol. S-Adenosyl-L-methionine:uroporphyrin-III C-methyltransferase (EC 4.99.1.4), no gene assigned.
- Heme + 2 H+ -> Protoporphyrin + Fe2+ in the cytosol. protoheme ferro-lyase (protoporphyrin-forming) (EC 4.99.1.1), no gene assigned.
- 6 H2O + 2 Protoporphyrin -> 3 O2 + 2 ProtoporphyrinogenIX in the cytosol. Protoporphyrinogen-IX:oxygen oxidoreductase (EC 1.3.3.4), no gene assigned.
- Nicotinate ribonucleotide + Dimethylbenzimidazole -> H+ + Niacin + alpha-Ribazole 5'-phosphate in the cytosol. Nicotinate-nucleotide:dimethylbenzimidazole phospho-D-ribosyltransferase (EC 2.4.2.21), no gene assigned.
- H2O + alpha-Ribazole 5'-phosphate -> Phosphate + alpha-Ribazole in the cytosol. alpha-ribazole 5-phosphate phosphatase (EC 3.1.3.73), no gene assigned.
- alpha-Ribazole + Adenosylcobinamide-GDP -> H+ + GMP + Calomide in the cytosol. Adenosylcobalamin 5'-phosphate synthase (EC 2.7.8.26), no gene assigned.
- ATP + H+ + Cobinamide -> Triphosphate + Adenosyl cobinamide in the cytosol. ATP:cobinamide Cobeta-adenosyltransferase (EC 2.5.1.17), no gene assigned.
- ATP + Adenosyl cobinamide <-> ADP + H+ + Adenosyl cobinamide phosphate in the cytosol. Adenosyl cobinamide kinase (EC 2.7.1.156), encoded by 1599__SBML_DOTGSBML_DOT__peg_._1936.
- GTP + Adenosyl cobinamide <-> GDP + H+ + Adenosyl cobinamide phosphate in the cytosol. rxn04413 (EC 2.7.1.156), encoded by 1599__SBML_DOTGSBML_DOT__peg_._1936.
- GTP + Adenosyl cobinamide phosphate -> PPi + H+ + Adenosylcobinamide-GDP in the cytosol. Adenosyl cobinamide phosphate guanyltransferase (EC 2.7.7.62), no gene assigned.
- 2 H2O + 4 fe3 -> O2 + 4 H+ + 4 Fe2+ in the cytosol. Fe(II):oxygen oxidoreductase (EC 1.16.3.1), no gene assigned.

Genes: 1599__SBML_DOTGSBML_DOT__peg_._306, 1599__SBML_DOTGSBML_DOT__peg_._1936, 1599__SBML_DOTGSBML_DOT__peg_._1285, 1599__SBML_DOTGSBML_DOT__peg_._98